2-Oxocarboxylic acid metabolism - Staphylococcus lutrae
KEGG pathway slz01210
Organism: Staphylococcus lutrae (Prokaryotes > Bacteria > Bacilli > Staphylococcus)
Genes are placed on KEGG's reference pathway by orthology. The organism may not use every step.
Class: Pathway map

2-Oxocarboxylic acids, also called 2-oxo acids and alpha-keto acids, are the most elementary set of metabolites that includes pyruvate (2-oxopropanoate), 2-oxobutanoate, oxaloacetate (2-oxosuccinate) and 2-oxoglutarate. This diagram illustrates the architecture of chain extension and modification reaction modules for 2-oxocarboxylic acids. The chain extension module RM001 is a tricarboxylic pathway where acetyl-CoA derived carbon is used to extend the chain length by one. The chain modification modules RM002 (including RM032) and RM033, together with a reductive amination step (RC00006 or RC00036), generate basic and branched-chain amino acids, respectively. The modification module RM030 is used in the biosynthesis of glucosinolates, a class of plant secondary metabolites, for conversion to oxime followed by addition of thio-glucose moiety. Furthermore, the chain extension from 2-oxoadipate to 2-oxosuberate is followed by coenzyme B biosynthesis in methonogenic archaea.

## Valine/isoleucine biosynthesis, pyruvate => valine / 2-oxobutanoate => isoleucine (module M00019, complete in this genome)
1) Pyruvate => (S)-2-Acetolactate. (S)-2-Acetolactate + CO2 <=> 2 Pyruvate (R00226, EC 2.2.1.6). Catalysed by acetolactate synthase I/II/III large subunit: B5P37_02260; acetolactate synthase I/III small subunit: B5P37_02265.
2) (S)-2-Acetolactate <=> 3-Hydroxy-3-methyl-2-oxobutanoic acid (R05071, EC 1.1.1.86). Catalysed by ketol-acid reductoisomerase: B5P37_02270.
3) 3-Hydroxy-3-methyl-2-oxobutanoic acid => (R)-2,3-Dihydroxy-3-methylbutanoate. (R)-2,3-Dihydroxy-3-methylbutanoate + NADP+ <=> 3-Hydroxy-3-methyl-2-oxobutanoic acid + NADPH + H+ (R04440, EC 1.1.1.86). Catalysed by ketol-acid reductoisomerase: B5P37_02270.
Alternative to steps 2-3: (S)-2-Acetolactate => (R)-2,3-Dihydroxy-3-methylbutanoate. (R)-2,3-Dihydroxy-3-methylbutanoate + NADP+ <=> (S)-2-Acetolactate + NADPH + H+ (R04439, EC 1.1.1.86). Catalysed by ketol-acid reductoisomerase: B5P37_02270.
4) (R)-2,3-Dihydroxy-3-methylbutanoate => 3-Methyl-2-oxobutanoic acid. (R)-2,3-Dihydroxy-3-methylbutanoate <=> 3-Methyl-2-oxobutanoic acid + H2O (R04441, EC 4.2.1.9). Catalysed by dihydroxy-acid dehydratase: B5P37_02255.
5) 3-Methyl-2-oxobutanoic acid <=> L-Valine. L-Valine + 2-Oxoglutarate <=> 3-Methyl-2-oxobutanoic acid + L-Glutamate (R01214, EC 2.6.1.42). Catalysed by branched-chain amino acid aminotransferase: B5P37_07190.
6) New starting compound: 2-Oxobutanoate => (S)-2-Aceto-2-hydroxybutanoate. Pyruvate + 2-Oxobutanoate <=> (S)-2-Aceto-2-hydroxybutanoate + CO2 (R08648, EC 2.2.1.6). Catalysed by acetolactate synthase I/II/III large subunit: B5P37_02260; acetolactate synthase I/III small subunit: B5P37_02265.
7) (S)-2-Aceto-2-hydroxybutanoate <=> (R)-3-Hydroxy-3-methyl-2-oxopentanoate (R05069, EC 1.1.1.86). Catalysed by ketol-acid reductoisomerase: B5P37_02270.
8) (R)-3-Hydroxy-3-methyl-2-oxopentanoate => (R)-2,3-Dihydroxy-3-methylpentanoate. (R)-2,3-Dihydroxy-3-methylpentanoate + NADP+ <=> (R)-3-Hydroxy-3-methyl-2-oxopentanoate + NADPH + H+ (R05068, EC 1.1.1.86). Catalysed by ketol-acid reductoisomerase: B5P37_02270.
9) (R)-2,3-Dihydroxy-3-methylpentanoate => (S)-3-Methyl-2-oxopentanoic acid. (R)-2,3-Dihydroxy-3-methylpentanoate <=> (S)-3-Methyl-2-oxopentanoic acid + H2O (R05070, EC 4.2.1.9). Catalysed by dihydroxy-acid dehydratase: B5P37_02255.
10) (S)-3-Methyl-2-oxopentanoic acid <=> L-Isoleucine. L-Isoleucine + 2-Oxoglutarate <=> (S)-3-Methyl-2-oxopentanoic acid + L-Glutamate (R02199, EC 2.6.1.42). Catalysed by branched-chain amino acid aminotransferase: B5P37_07190.

## Citrate cycle, first carbon oxidation, oxaloacetate => 2-oxoglutarate (module M00010, complete in this genome)
1) Oxaloacetate + Acetyl-CoA => Citrate. Citrate + CoA <=> Acetyl-CoA + H2O + Oxaloacetate (R00351, EC 2.3.3.1, 2.3.3.5). Catalysed by citrate synthase: B5P37_00760.
2) Citrate => Isocitrate. Citrate <=> cis-Aconitate + H2O (R01325, EC 4.2.1.3). Catalysed by aconitate hydratase: B5P37_10960. Then: Isocitrate <=> cis-Aconitate + H2O (R01900, EC 4.2.1.3). Catalysed by aconitate hydratase: B5P37_10960. Alternatively: Citrate <=> Isocitrate (R01324, EC 4.2.1.3). Catalysed by aconitate hydratase: B5P37_10960.
3) Isocitrate => 2-Oxoglutarate. Isocitrate + NADP+ <=> Oxalosuccinate + NADPH + H+ (R01899, EC 1.1.1.42). Catalysed by isocitrate dehydrogenase: B5P37_00755. Then: Oxalosuccinate <=> 2-Oxoglutarate + CO2 (R00268, EC 1.1.1.42). Catalysed by isocitrate dehydrogenase: B5P37_00755. Alternatively: Isocitrate + NADP+ <=> 2-Oxoglutarate + CO2 + NADPH + H+ (R00267, EC 1.1.1.42). Catalysed by isocitrate dehydrogenase: B5P37_00755.

## Leucine biosynthesis, 2-oxoisovalerate => 2-oxoisocaproate (module M00432, complete in this genome)
1) 3-Methyl-2-oxobutanoic acid + Acetyl-CoA => alpha-Isopropylmalate. alpha-Isopropylmalate + CoA <=> Acetyl-CoA + 3-Methyl-2-oxobutanoic acid + H2O (R01213, EC 2.3.3.13). Catalysed by 2-isopropylmalate synthase: B5P37_02275.
2) alpha-Isopropylmalate => (2R,3S)-3-Isopropylmalate. alpha-Isopropylmalate <=> 2-Isopropylmaleate + H2O (R03968, EC 4.2.1.33). Catalysed by 3-isopropylmalate/(R)-2-methylmalate dehydratase large subunit: B5P37_02285; 3-isopropylmalate/(R)-2-methylmalate dehydratase small subunit: B5P37_02290. Then: (2R,3S)-3-Isopropylmalate <=> 2-Isopropylmaleate + H2O (R04001, EC 4.2.1.33). Catalysed by 3-isopropylmalate/(R)-2-methylmalate dehydratase large subunit: B5P37_02285; 3-isopropylmalate/(R)-2-methylmalate dehydratase small subunit: B5P37_02290.
3) (2R,3S)-3-Isopropylmalate => 4-Methyl-2-oxopentanoate. (2R,3S)-3-Isopropylmalate + NAD+ <=> (2S)-2-Isopropyl-3-oxosuccinate + NADH + H+ (R04426, EC 1.1.1.85). Catalysed by 3-isopropylmalate dehydrogenase: B5P37_02280. Then: 4-Methyl-2-oxopentanoate + CO2 <=> (2S)-2-Isopropyl-3-oxosuccinate (R01652). Non-enzymatic.

## Isoleucine biosynthesis, pyruvate => 2-oxobutanoate (module M00535, partly present)
1) Pyruvate => (R)-2-Methylmalate. Reaction R07399. No gene is listed for this step.
2) (R)-2-Methylmalate => 2-Methylmaleate. (R)-2-Methylmalate <=> 2-Methylmaleate + H2O (R03896, EC 4.2.1.35). Catalysed by 3-isopropylmalate/(R)-2-methylmalate dehydratase large subunit: B5P37_02285; 3-isopropylmalate/(R)-2-methylmalate dehydratase small subunit: B5P37_02290.
3) 2-Methylmaleate => D-erythro-3-Methylmalate. 2-Methylmaleate + H2O <=> D-erythro-3-Methylmalate (R03898, EC 4.2.1.35). Catalysed by 3-isopropylmalate/(R)-2-methylmalate dehydratase large subunit: B5P37_02285; 3-isopropylmalate/(R)-2-methylmalate dehydratase small subunit: B5P37_02290.
4) D-erythro-3-Methylmalate => 2-Oxobutanoate. 2-Oxobutanoate + CO2 + NADH + H+ <=> D-erythro-3-Methylmalate + NAD+ (R00994, EC 1.1.1.85). Catalysed by 3-isopropylmalate dehydrogenase: B5P37_02280.

## Further reactions
4-Phospho-L-aspartate => L-Aspartate 4-semialdehyde. L-Aspartate 4-semialdehyde + Orthophosphate + NADP+ <=> 4-Phospho-L-aspartate + NADPH + H+ (R02291, EC 1.2.1.11). Catalysed by aspartate-semialdehyde dehydrogenase: B5P37_11085.
2-Oxoglutarate => Succinyl-CoA. 2 Reduced ferredoxin + Succinyl-CoA + CO2 + 2 H+ <=> 2 Oxidized ferredoxin + 2-Oxoglutarate + CoA (R01197, EC 1.2.7.11, 1.2.7.3). Catalysed by 2-oxoglutarate/2-oxoacid ferredoxin oxidoreductase subunit alpha: B5P37_10640; 2-oxoglutarate/2-oxoacid ferredoxin oxidoreductase subunit beta: B5P37_10645.
2-Oxoglutarate => Succinyl-CoA. 2-Oxoglutarate + CoA + NAD+ <=> Succinyl-CoA + CO2 + NADH + H+ (R08549, EC 1.2.1.105). Catalysed by 2-oxoglutarate dehydrogenase E1 component: B5P37_11175; dihydrolipoyl dehydrogenase: B5P37_05650, B5P37_09545, B5P37_11615; 2-oxoglutarate dehydrogenase E2 component (dihydrolipoamide succinyltransferase): B5P37_11170.
2-Oxoadipate => Glutaryl-CoA. 2-Oxoadipate + CoA + NAD+ <=> Glutaryl-CoA + CO2 + NADH + H+ (R01933, EC 1.2.1.-). Catalysed by dihydrolipoyl dehydrogenase: B5P37_05650, B5P37_09545, B5P37_11615; 2-oxoglutarate dehydrogenase E2 component (dihydrolipoamide succinyltransferase): B5P37_11170.
Pyruvate => Acetyl-CoA. Pyruvate + CoA + NAD+ <=> Acetyl-CoA + CO2 + NADH + H+ (R00209, EC 1.2.1.104). Catalysed by pyruvate dehydrogenase E1 component subunit alpha: B5P37_05665, B5P37_09530; pyruvate dehydrogenase E1 component subunit beta: B5P37_05660, B5P37_09535; dihydrolipoyl dehydrogenase: B5P37_05650, B5P37_09545, B5P37_11615; pyruvate dehydrogenase E2 component (dihydrolipoyllysine-residue acetyltransferase): B5P37_05655, B5P37_09540.
Pyruvate => Acetyl-CoA. 2 Reduced ferredoxin + Acetyl-CoA + CO2 + 2 H+ <=> 2 Oxidized ferredoxin + Pyruvate + CoA (R01196, EC 1.2.7.11). Catalysed by 2-oxoglutarate/2-oxoacid ferredoxin oxidoreductase subunit alpha: B5P37_10640; 2-oxoglutarate/2-oxoacid ferredoxin oxidoreductase subunit beta: B5P37_10645.
(S)-2-Acetolactate => (R)-Acetoin. (S)-2-Acetolactate <=> (R)-Acetoin + CO2 (R02948, EC 4.1.1.5). Catalysed by acetolactate decarboxylase: B5P37_04940.
3-Methyl-2-oxobutanoic acid => 2-Methylpropanoyl-CoA. 3-Methyl-2-oxobutanoic acid + CoA + NAD+ <=> 2-Methylpropanoyl-CoA + CO2 + NADH + H+ (R01210, EC 1.2.1.25). Catalysed by 2-oxoisovalerate dehydrogenase E1 component subunit alpha: B5P37_11610; 2-oxoisovalerate dehydrogenase E1 component subunit beta: B5P37_11605; dihydrolipoyl dehydrogenase: B5P37_05650, B5P37_09545, B5P37_11615; 2-oxoisovalerate dehydrogenase E2 component (dihydrolipoyl transacylase): B5P37_11600.
2-Oxobutanoate <=> (S)-2-Aminobutanoate. (S)-2-Aminobutanoate + 2-Oxoglutarate <=> 2-Oxobutanoate + L-Glutamate (R10991, EC 2.6.1.42). Catalysed by branched-chain amino acid aminotransferase: B5P37_07190.
(S)-3-Methyl-2-oxopentanoic acid => (S)-2-Methylbutanoyl-CoA. (S)-3-Methyl-2-oxopentanoic acid + CoA + NAD+ <=> (S)-2-Methylbutanoyl-CoA + CO2 + NADH + H+ (R03171, EC 1.2.1.25). Catalysed by 2-oxoisovalerate dehydrogenase E1 component subunit alpha: B5P37_11610; 2-oxoisovalerate dehydrogenase E1 component subunit beta: B5P37_11605; dihydrolipoyl dehydrogenase: B5P37_05650, B5P37_09545, B5P37_11615; 2-oxoisovalerate dehydrogenase E2 component (dihydrolipoyl transacylase): B5P37_11600.
alpha-Isopropylmalate => (2R,3S)-3-Isopropylmalate. (2R,3S)-3-Isopropylmalate <=> alpha-Isopropylmalate (R10170, EC 4.2.1.33). Catalysed by 3-isopropylmalate/(R)-2-methylmalate dehydratase large subunit: B5P37_02285; 3-isopropylmalate/(R)-2-methylmalate dehydratase small subunit: B5P37_02290.
(2R,3S)-3-Isopropylmalate => 4-Methyl-2-oxopentanoate. (2R,3S)-3-Isopropylmalate + NAD+ <=> 4-Methyl-2-oxopentanoate + CO2 + NADH + H+ (R10052, EC 1.1.1.85). Catalysed by 3-isopropylmalate dehydrogenase: B5P37_02280.
4-Methyl-2-oxopentanoate <=> L-Leucine. L-Leucine + 2-Oxoglutarate <=> 4-Methyl-2-oxopentanoate + L-Glutamate (R01090, EC 2.6.1.42). Catalysed by branched-chain amino acid aminotransferase: B5P37_07190.
4-Methyl-2-oxopentanoate => 3-Methylbutanoyl-CoA. 4-Methyl-2-oxopentanoate + CoA + NAD+ <=> 3-Methylbutanoyl-CoA + CO2 + NADH + H+ (R01651, EC 1.2.1.25). Catalysed by 2-oxoisovalerate dehydrogenase E1 component subunit alpha: B5P37_11610; 2-oxoisovalerate dehydrogenase E1 component subunit beta: B5P37_11605; dihydrolipoyl dehydrogenase: B5P37_05650, B5P37_09545, B5P37_11615; 2-oxoisovalerate dehydrogenase E2 component (dihydrolipoyl transacylase): B5P37_11600.
2-(2'-Methylthio)ethylmalic acid <=> 3-(2'-Methylthio)ethylmalic acid (R08620, EC 4.2.1.170). Catalysed by 3-isopropylmalate/(R)-2-methylmalate dehydratase large subunit: B5P37_02285.
Links 2-Oxo-5-methylthiopentanoic acid and Homomethionine. 2-Oxo-5-methylthiopentanoic acid + L-Amino acid <=> Homomethionine + 2-Oxo acid (R08622, EC 2.6.1.-). Catalysed by branched-chain amino acid aminotransferase: B5P37_07190.
2-(3'-Methylthio)propylmalic acid <=> 3-(3'-Methylthio)propylmalic acid (R08624, EC 4.2.1.170). Catalysed by 3-isopropylmalate/(R)-2-methylmalate dehydratase large subunit: B5P37_02285.
Links 2-Oxo-6-methylthiohexanoic acid and Dihomomethionine. 2-Oxo-6-methylthiohexanoic acid + L-Amino acid <=> Dihomomethionine + 2-Oxo acid (R08626, EC 2.6.1.-). Catalysed by branched-chain amino acid aminotransferase: B5P37_07190.
2-(4'-Methylthio)butylmalic acid <=> 3-(4'-Methylthio)butylmalic acid (R08628, EC 4.2.1.170). Catalysed by 3-isopropylmalate/(R)-2-methylmalate dehydratase large subunit: B5P37_02285.
2-(5'-Methylthio)pentylmalic acid <=> 3-(5'-Methylthio)pentylmalic acid (R08634, EC 4.2.1.170). Catalysed by 3-isopropylmalate/(R)-2-methylmalate dehydratase large subunit: B5P37_02285.
2-(6'-Methylthio)hexylmalic acid <=> 3-(6'-Methylthio)hexylmalic acid (R08641, EC 4.2.1.170). Catalysed by 3-isopropylmalate/(R)-2-methylmalate dehydratase large subunit: B5P37_02285.
2-(7'-Methylthio)heptylmalic acid <=> 3-(7'-Methylthio)heptylmalic acid (R08645, EC 4.2.1.170). Catalysed by 3-isopropylmalate/(R)-2-methylmalate dehydratase large subunit: B5P37_02285.

## Modules complete in this genome
Valine/isoleucine biosynthesis, pyruvate => valine / 2-oxobutanoate => isoleucine (M00019)
Citrate cycle, first carbon oxidation, oxaloacetate => 2-oxoglutarate (M00010)
Citrate cycle, second carbon oxidation, 2-oxoglutarate => oxaloacetate (M00011)
Leucine biosynthesis, 2-oxoisovalerate => 2-oxoisocaproate (M00432)
Pyruvate oxidation, pyruvate => acetyl-CoA (M00307)

## Related pathways
Citrate cycle (TCA cycle); Arginine biosynthesis; Alanine, aspartate and glutamate metabolism; Glycine, serine and threonine metabolism; Cysteine and methionine metabolism; Valine, leucine and isoleucine biosynthesis; Lysine biosynthesis; Lysine degradation; Pyruvate metabolism; Propanoate metabolism; Methane metabolism
